D-galactose degradation I (Leloir pathway) in Neurospora crassa OR74A
Subsystem of iJDZ836 (ModelSEED/ModelSEEDDatabase), a genome-scale metabolic model of Neurospora crassa OR74A. It holds 4 reactions and 5 genes.

1. ALDOSE1EPIM-RXN (ALDOSE1EPIM-RXN-L2R), EC 5.1.3.3
   beta-D-galactose => alpha-D-galactose  (cytosol)
   Genes: NCU02786 or NCU08398 or NCU09705 or NCU08516

2. GALACTOKIN-RXN (GALACTOKIN-RXN-L2R), EC 2.7.1.6
   alpha-D-galactose + ATP => alpha-D-galactose 1-phosphate + ADP + H+  (cytosol)
   Genes: NCU08687

3. RXN-10639 (RXN-10639-L2R)
   alpha-D-glucose 1-phosphate => beta-D-glucose 1-phosphate  (cytosol)
   Genes: none (spontaneous)

4. BETA-PHOSPHOGLUCOMUTASE-RXN (BETA-PHOSPHOGLUCOMUTASE-RXN-L2R), EC 5.4.2.6
   beta-D-glucose 1-phosphate => beta-D-glucose-6-phosphate  (cytosol)